One subsystem of model_1 (rafaefarrukh/BSc_Thesis), a genome-scale metabolic model of an organism or community that the file does not name: 78 reactions and 2 genes.
The model file names no subsystems; reactions are grouped by the subsystem or pathway that their identifiers have in BiGG, VMH, KEGG or MetaCyc, so a group may be only a fragment of its pathway.

1. 23cAMP transport via diffusion (extracellular to periplasm)
   2',3'-Cyclic AMP [extracellular space] <-> 2',3'-Cyclic AMP [periplasm]

2. 23cCMP transport via diffusion (extracellular to periplasm)
   2',3'-Cyclic CMP [extracellular space] <-> 2',3'-Cyclic CMP [periplasm]

3. 23cGMP transport via diffusion (extracellular to periplasm)
   2',3'-Cyclic GMP [extracellular space] <-> 2',3'-Cyclic GMP [periplasm]

4. 23cUMP transport via diffusion (extracellular to periplasm)
   2',3'-Cyclic UMP [extracellular space] <-> 2',3'-Cyclic UMP [periplasm]

5. Acetoacetate transport via diffusion (extracellular to periplasm)
   Acetoacetate [extracellular space] <-> Acetoacetate [periplasm]

6. N-Acetyl-D-glucosamine transport via diffusion (extracellular to periplasm)
   N-Acetyl-D-glucosamine [extracellular space] <-> N-Acetyl-D-glucosamine [periplasm]

7. Cisaconitat transport via diffusion extracellular to periplasm
   Cis-Aconitate [extracellular space] <-> Cis-Aconitate [periplasm]

8. Acetate transport via diffusion (extracellular to periplasm)
   Acetate [extracellular space] <-> Acetate [periplasm]
   Genes: BHNFPM_00649

9. AEP transport via diffusion extracellular to periplasm
   2-Aminoethylphosphonate [extracellular space] <-> 2-Aminoethylphosphonate [periplasm]

10. Agmatine transport via diffusion (extracellular to periplasm)
   Agmatine [extracellular space] <-> Agmatine [periplasm]

11. L-alanine transport via diffusion (extracellular to periplasm)
   L-Alanine [extracellular space] -> L-Alanine [periplasm]

12. Beta-alanine transport via diffusion (extracellular to periplasm)
   Beta-Alanine [extracellular space] <-> Beta-Alanine [periplasm]

13. Butanesulfonate transport via diffusion (extracellular to periplasm)
   Butanesulfonate [extracellular space] <-> Butanesulfonate [periplasm]
   Genes: BHNFPM_00649

14. Butyrate transport via diffusion (extracellular to periplasm)
   Butyrate (n-C4:0) [extracellular space] <-> Butyrate (n-C4:0) [periplasm]
   Genes: BHNFPM_00649

15. Calcium (Ca+2) transport via diffusion (extracellular to periplasm), EC 3.6.3.8
   Calcium [extracellular space] <-> Calcium [periplasm]
   Genes: BHNFPM_00649

16. Cadmium (Cd+2) transport via diffusion (extracellular to periplasm)
   Cadmium [extracellular space] <-> Cadmium [periplasm]
   Genes: BHNFPM_00649

17. Chloride (Cl-1) transport via diffusion (extracellular to periplasm)
   Chloride [extracellular space] <-> Chloride [periplasm]
   Genes: BHNFPM_00649

18. CO2 transport via diffusion (extracellular to periplasm)
   CO2 [extracellular space] -> CO2 [periplasm]
   Genes: BHNFPM_00649 (can also be spontaneous)

19. Cobalt (Co+2) transport via diffusion (extracellular to periplasm)
   Co2+ [extracellular space] -> Co2+ [periplasm]
   Genes: BHNFPM_00649

20. Copper (Cu+2) transport via diffusion (extracellular to periplasm)
   Copper [extracellular space] <-> Copper [periplasm]
   Genes: BHNFPM_00649

21. Cytidine transport via diffusion (extracellular to periplasm)
   Cytidine [extracellular space] <-> Cytidine [periplasm]

22. Decanoate transport via diffusion (extracellular to periplasm)
   Decanoate (n-C10:0) [extracellular space] <-> Decanoate (n-C10:0) [periplasm]

23. D-serine transport via diffusion (extracellular to periplasm)
   D-Serine [extracellular space] <-> D-Serine [periplasm]

24. Ethanesulfonate transport via diffusion (extracellular to periplasm)
   Ethanesulfonate [extracellular space] <-> Ethanesulfonate [periplasm]
   Genes: BHNFPM_00649

25. Ethanol transport via diffusion (extracellular to periplasm)
   Ethanol [extracellular space] <-> Ethanol [periplasm]
   Genes: BHNFPM_00649

26. Iron (II) transport via diffusion (extracellular to periplasm)
   Fe2+ [extracellular space] -> Fe2+ [periplasm]
   Genes: BHNFPM_00649 or BHNFPM_04457

27. Iron (III) transport via diffusion (extracellular to periplasm)
   Iron (Fe3+) [extracellular space] <-> Iron (Fe3+) [periplasm]
   Genes: BHNFPM_00649

28. Formate transport via diffusion (extracellular to periplasm)
   Formate [extracellular space] <-> Formate [periplasm]
   Genes: BHNFPM_00649

29. D-galacturonate transport via diffusion (extracellular to periplasm)
   D-Galacturonate [extracellular space] <-> D-Galacturonate [periplasm]
   Genes: BHNFPM_00649

30. D-glucuronat transport via diffusion (extracellular to periplasm)
   D-Glucuronate [extracellular space] <-> D-Glucuronate [periplasm]
   Genes: BHNFPM_00649

31. L-glutamate transport via diffusion (extracellular to periplasm)
   L-Glutamate [extracellular space] <-> L-Glutamate [periplasm]

32. Glycine betaine transport via diffusion (extracellular to periplasm)
   Glycine betaine [extracellular space] -> Glycine betaine [periplasm]

33. Glycerol transport via diffusion (extracellular to periplasm)
   Glycerol [extracellular space] -> Glycerol [periplasm]
   Genes: BHNFPM_00649

34. Glycine transport via diffusion (extracellular to periplasm)
   Glycine [extracellular space] <-> Glycine [periplasm]

35. H2O transport via diffusion (extracellular to periplasm)
   H2O [extracellular space] <-> H2O [periplasm]
   Genes: BHNFPM_00649 (can also be spontaneous)

36. Hydrogen transport via diffusion (extracellular to periplasm)
   Hydrogen [extracellular space] <-> Hydrogen [periplasm]
   Genes: BHNFPM_00649

37. Mercury (Hg+2) transport via diffusion (extracellular to periplasm)
   Mercury charged 2 [extracellular space] -> Mercury charged 2 [periplasm]

38. Hexanoate transport via diffusion (extracellular to periplasm)
   Hexanoate (n-C6:0) [extracellular space] <-> Hexanoate (n-C6:0) [periplasm]

39. Hypoxanthine transport via diffusion (extracellular to periplasm)
   Hypoxanthine [extracellular space] <-> Hypoxanthine [periplasm]
   Genes: BHNFPM_00649

40. Proton transport via diffusion (extracellular to periplasm)
   H+ [extracellular space] -> H+ [periplasm]
   Genes: BHNFPM_00649

41. Citrate transport via diffusion extracellular to periplasm
   Isocitrate [extracellular space] <-> Isocitrate [periplasm]

42. L-isoleucine transport via diffusion (extracellular to periplasm)
   L-Isoleucine [extracellular space] <-> L-Isoleucine [periplasm]
   Genes: BHNFPM_00649

43. Isethionate transport via diffusion (extracellular to periplasm)
   Isethionic acid [extracellular space] <-> Isethionic acid [periplasm]
   Genes: BHNFPM_00649

44. Potassium transport via diffusion (extracellular to periplasm)
   Potassium [extracellular space] <-> Potassium [periplasm]
   Genes: BHNFPM_00649

45. L-alanyl-L-glutamate transport via diffusion (extracellular to periplasm)
   L-alanine-L-glutamate [extracellular space] <-> L-alanine-L-glutamate [periplasm]

46. L-leucine transport via diffusion (extracellular to periplasm)
   L-Leucine [extracellular space] -> L-Leucine [periplasm]
   Genes: BHNFPM_00649

47. L-lysine transport via diffusion (extracellular to periplasm)
   L-Lysine [extracellular space] <-> L-Lysine [periplasm]
   Genes: BHNFPM_00649

48. D-Malate transport via diffusion (extracellular to periplasm)
   D-Malate [extracellular space] <-> D-Malate [periplasm]

49. 2-O-alpha-mannosyl-D-glycerate transport via diffusion (extracellular to periplasm)
   2(alpha-D-Mannosyl)-D-glycerate [extracellular space] <-> 2(alpha-D-Mannosyl)-D-glycerate [periplasm]

50. Methanol transport via diffusion (extracellular to periplasm)
   Methanol [extracellular space] <-> Methanol [periplasm]
   Genes: BHNFPM_00649 (can also be spontaneous)

51. Magnesium (Mg+2) transport via diffusion (extracellular to periplasm)
   Magnesium [extracellular space] <-> Magnesium [periplasm]
   Genes: BHNFPM_00649

52. S-methyl-L-methionine transport via diffusion (extracellular to periplasm)
   S-Methyl-L-methionine [extracellular space] <-> S-Methyl-L-methionine [periplasm]

53. Mannitol transport via diffusion (extracellular to periplasm)
   D-Mannitol [extracellular space] <-> D-Mannitol [periplasm]

54. Manganese (Mn+2) transport via diffusion (extracellular to periplasm)
   Manganese [extracellular space] -> Manganese [periplasm]
   Genes: BHNFPM_00649

55. Molybdate transport via diffusion (extracellular to periplasm)
   Molybdate [extracellular space] <-> Molybdate [periplasm]
   Genes: BHNFPM_00649

56. Methanesulfonate transport via diffusion (extracellular to periplasm)
   Methanesulfonate [extracellular space] <-> Methanesulfonate [periplasm]
   Genes: BHNFPM_00649

57. Sodium transport via diffusion (extracellular to periplasm)
   Sodium [extracellular space] -> Sodium [periplasm]
   Genes: BHNFPM_00649

58. Ammonia transport via diffusion (extracellular to periplasm)
   Ammonium [extracellular space] -> Ammonium [periplasm]
   Genes: BHNFPM_00649 (can also be spontaneous)

59. Nickel transport via diffusion (extracellular to periplasm)
   Nickel [extracellular space] <-> Nickel [periplasm]
   Genes: BHNFPM_00649

60. Nitrite transport via diffusion (extracellular to periplasm)
   Nitrite [extracellular space] <-> Nitrite [periplasm]
   Genes: BHNFPM_00649

61. Nitrate transport via diffusion (extracellular to periplasm)
   Nitrate [extracellular space] <-> Nitrate [periplasm]
   Genes: BHNFPM_00649

62. Oxygen transport via diffusion (extracellular to periplasm)
   O2 [extracellular space] <-> O2 [periplasm]
   Genes: none (spontaneous)

63. Octanoate transport via diffusion (extracellular to periplasm)
   Octanoate (n-C8:0) [extracellular space] <-> Octanoate (n-C8:0) [periplasm]

64. Phosphate transport via diffusion (extracellular to periplasm)
   Phosphate [extracellular space] -> Phosphate [periplasm]
   Genes: BHNFPM_00649

65. Pantothenate transport via diffusion (extracellular to periplasm)
   (R)-Pantothenate [extracellular space] <-> (R)-Pantothenate [periplasm]

66. Propionate transport via diffusion
   Propionate (n-C3:0) [extracellular space] <-> Propionate (n-C3:0) [periplasm]
   Genes: BHNFPM_00649

67. L-Prolinylglycine transport via diffusion (extracellular to periplasm)
   L-Prolinylglycine [extracellular space] <-> L-Prolinylglycine [periplasm]

68. L-proline transport via diffusion (extracellular to periplasm)
   L-Proline [extracellular space] <-> L-Proline [periplasm]

69. Pyruvate transport via diffusion (extracellular to periplasm)
   Pyruvate [extracellular space] <-> Pyruvate [periplasm]
   Genes: BHNFPM_00649

70. Ribose transport via diffusion (extracellular to periplasm)
   D-Ribose [extracellular space] <-> D-Ribose [periplasm]

71. Sulfite transport via diffusion (extracellular to periplasm)
   Sulfite [extracellular space] <-> Sulfite [periplasm]
   Genes: BHNFPM_00649

72. Sulfate transport via diffusion (extracellular to periplasm)
   Sulfate [extracellular space] <-> Sulfate [periplasm]
   Genes: BHNFPM_00649

73. Sulfoaceate transport via diffusion (extracellular to periplasm)
   Sulfoacetate [extracellular space] <-> Sulfoacetate [periplasm]
   Genes: BHNFPM_00649

74. Taurine transport via diffusion (extracellular to periplasm)
   Taurine [extracellular space] <-> Taurine [periplasm]
   Genes: BHNFPM_00649

75. Thiosulfate transport via diffusion (extracellular to periplasm)
   Thiosulfate [extracellular space] <-> Thiosulfate [periplasm]
   Genes: BHNFPM_00649

76. L-valine transport via diffusion (extracellular to periplasm)
   L-Valine [extracellular space] -> L-Valine [periplasm]
   Genes: BHNFPM_00649

77. D-xylose transport via diffusion (extracellular to periplasm)
   D-Xylose [extracellular space] <-> D-Xylose [periplasm]

78. Zinc (Zn+2) transport via diffusion (extracellular to periplasm)
   Zinc [extracellular space] <-> Zinc [periplasm]
   Genes: BHNFPM_00649

Genes: BHNFPM_00649, BHNFPM_04457

Subsystem: Transport, Outer Membrane Porin